Glutathione metabolism in Solibacillus silvestris
Subsystem of KBase model GCF_001586195.1, a genome-scale metabolic model of Solibacillus silvestris. It holds 3 reactions and 6 genes.
The model file names no subsystems; reactions are grouped by the subsystem or pathway that their identifiers have in BiGG, VMH, KEGG or MetaCyc, so a group may be only a fragment of its pathway.

1. Glutathione:hydrogen-peroxide oxidoreductase (rxn00205_c0), EC 1.11.1.9
   H2O2 + 2 GSH => 2 H2O + Oxidized glutathione  (cytosol)
   Genes: SOLI23_RS07710 and SOLI23_RS10685

2. glutathione gamma-glutamylaminopeptidase (rxn00350_c0), EC 2.3.2.2, 3.4.19.13
   H2O + GSH <=> L-Glutamate + Cys-Gly  (cytosol)
   Genes: SOLI23_RS19160

3. L-cysteinylglycine dipeptidase (rxn00650_c0), EC 3.4.11.1, 3.4.11.2, 3.4.11.23
   H2O + Cys-Gly <=> Glycine + L-Cysteine  (cytosol)
   Genes: SOLI23_RS15705 or SOLI23_RS13120 or SOLI23_RS10410

Genes: SOLI23_RS15705, SOLI23_RS13120, SOLI23_RS10410, SOLI23_RS07710, SOLI23_RS10685, SOLI23_RS19160